Glycine, serine, alanine, and threonine metabolism in Cutibacterium acnes HL036PA2
Subsystem of AGORA2 Cutibacterium acnes HL036PA2, a genome-scale metabolic model of Cutibacterium acnes HL036PA2, version 2.01. It holds 17 reactions and 25 genes.

1. aspartate kinase, irreversible
   L-aspartate + ATP → 4-Phospho-L-aspartate + ADP  (cytosol)
   Genes: 765107.3.679.peg

2. aspartate-semialdehyde dehydrogenase, EC 1.2.1.11
   L-Aspartate 4-semialdehyde + NADP+ + phosphate ⇌ 4-Phospho-L-aspartate + H+ + NADPH  (cytosol)
   Genes: 765107.3.413_2.peg
   MetaNetX MNXR832

3. choline dehydrogenase, EC 1.1.1.-, 1.1.1.1
   Choline + NAD+ → betaine aldehyde + H+ + NADH  (cytosol)
   Genes: HMPREF9605_RS07460 or HMPREF9605_RS08115 or WP_002515577.1 or HMPREF9605_RS10575 or HMPREF9605_RS02815 or WP_002529727.1
   Rhea 33054; KEGG R08557; MetaNetX MNXR96697

4. homoserine dehydrogenase (NADH), EC 1.1.1.3
   L-homoserine + NAD+ ⇌ L-Aspartate 4-semialdehyde + H+ + NADH  (cytosol)
   Genes: 765107.3.1599.peg
   MetaNetX MNXR3044

5. homoserine dehydrogenase (NADPH), EC 1.1.1.3
   L-homoserine + NADP+ ⇌ L-Aspartate 4-semialdehyde + H+ + NADPH  (cytosol)
   Genes: 765107.3.1599.peg
   MetaNetX MNXR3045

6. homoserine kinase, EC 2.7.1.39
   ATP + L-homoserine → ADP + H+ + O-phosphonato-L-homoserine(2-)  (cytosol)
   Genes: 765107.3.1601_6.peg
   Rhea 13988; KEGG R01771; MetaNetX MNXR100737

7. Threonine Synthase, EC 4.2.3.1
   H2O + O-phosphonato-L-homoserine(2-) → phosphate + L-threonine  (cytosol)
   Genes: 765107.3.1600.peg
   KEGG R01466; MetaNetX MNXR104846

8. L-threonine dehydrogenase, EC 1.1.1.103
   NAD+ + L-threonine → L-2-amino-3-oxobutanoic acid + H+ + NADH  (cytosol)
   Genes: 765107.3.489.peg
   MetaNetX MNXR69968

9. glycine C-acetyltransferase, EC 2.3.1.29
   Acetyl-CoA + Glycine ⇌ L-2-amino-3-oxobutanoic acid + CoA  (cytosol)
   Genes: 765107.3.490_4.peg
   MetaNetX MNXR69171

10. O-carbamoyl-L-serine ammonia-lyase (decarboxylating; pyruvate-forming)
   H2O + H+ + O-Carbamoyl-L-serine ⇌ CO2 + 2 Ammonium + Pyruvate  (cytosol)
   Genes: WP_009640196.1

11. 3-Phospho-D-glycerateNAD+ 2-oxidoreductase, EC 1.1.1.95
   3-Phospho-D-glycerate + NAD+ ⇌ 3-phosphonatooxypyruvate(3-) + H+ + NADH  (cytosol)
   Genes: 765107.3.1584.peg
   MetaNetX MNXR4184

12. Phosphoserine Transaminase, EC 2.6.1.52
   3-phosphonatooxypyruvate(3-) + L-glutamate → 2-Oxoglutarate + O-Phospho-L-serine  (cytosol)
   Genes: 765107.3.576_2.peg
   Rhea 14332; KEGG R04173; MetaNetX MNXR103225

13. Phosphoserine Phosphatase (L-Serine), EC 3.1.3.3
   H2O + O-Phospho-L-serine → phosphate + L-serine  (cytosol)
   Genes: 765107.3.768_4.peg
   Rhea 21211; KEGG R00582; MetaNetX MNXR103260

14. Glycine Hydroxymethyltransferase, Reversible, EC 2.1.2.1
   L-serine + 5,6,7,8-Tetrahydrofolate ⇌ Glycine + H2O + 5,10-Methylenetetrahydrofolate  (cytosol)
   Genes: 765107.3.461.peg
   Rhea 15484; KEGG R00945; MetaNetX MNXR100142

15. glycine-cleavage complex, EC 1.4.4.2
   Glycine + H+ + Lipoylprotein → S-Aminomethyldihydrolipoylprotein + CO2  (cytosol)
   Genes: HMPREF9605_RS01275
   MetaNetX MNXR55549

16. glycine cleavage complex, EC 2.1.2.10
   S-Aminomethyldihydrolipoylprotein + 5,6,7,8-Tetrahydrofolate → Dihydrolipolprotein + 5,10-Methylenetetrahydrofolate + Ammonium  (cytosol)
   Genes: (HMPREF9605_RS01285 and (HMPREF9605_RS01280 or HMPREF9605_RS02865)) or (HMPREF9605_RS05150 or WP_002515979.1)
   MetaNetX MNXR82977

17. glycine-cleavage complex, EC 1.8.1.4
   Dihydrolipolprotein + NAD+ → H+ + Lipoylprotein + NADH  (cytosol)
   Genes: HMPREF9605_RS05275 or (HMPREF9605_RS01275 and (HMPREF9605_RS02865 or HMPREF9605_RS01280)) or ((HMPREF9605_RS02865 or HMPREF9605_RS01280) and unknown genes
   MetaNetX MNXR2572

Genes: 765107.3.413_2.peg, 765107.3.679.peg, HMPREF9605_RS07460, HMPREF9605_RS08115, WP_002515577.1, HMPREF9605_RS10575, HMPREF9605_RS02815, WP_002529727.1, HMPREF9605_RS01275, HMPREF9605_RS01285, HMPREF9605_RS01280, HMPREF9605_RS02865, HMPREF9605_RS05150, WP_002515979.1, HMPREF9605_RS05275, 765107.3.461.peg, 765107.3.490_4.peg, 765107.3.1599.peg, 765107.3.1601_6.peg, WP_009640196.1, 765107.3.1584.peg, 765107.3.576_2.peg, 765107.3.768_4.peg, 765107.3.489.peg, 765107.3.1600.peg